One subsystem of AGORA2 Pseudomonas aeruginosa DQ8, a genome-scale metabolic model of Pseudomonas aeruginosa DQ8, version 2.01: 29 reactions and 61 genes.
Reactions are grouped by the subsystem they have in other AGORA2 strains.

- Ethanol + NAD+ ⇌ Acetaldehyde + H+ + NADH in the cytoplasm. alcohol dehydrogenase (ethanol) (EC 1.1.1.1, 1.1.1.71), encoded by B350_RS0101960 or WP_003113628.1 or B350_RS0114100 or B350_RS0131660 or WP_003145457.1 or B350_RS0107530 or B350_RS0130615 or WP_019396072.1 or B350_RS0129315 or B350_RS0130615 or B350_RS0107530 or WP_019396072.1 or B350_RS0129315 or B350_RS0131660 or WP_003145457.1 or WP_003113628.1 or B350_RS0114100 or B350_RS0101960.
- Acetaldehyde + H2O + NAD+ → Acetate + 2 H+ + NADH in the cytoplasm. Aldehyde Dehydrogenase (Acetaldehyde, NAD) (EC 1.2.1.3, 1.2.1.5), encoded by WP_003120440.1 or WP_003107137.1 or B350_RS0131345 or WP_003101377.1 or WP_003101230.1 or WP_019396376.1 or WP_025986909.1 or WP_003453562.1 or WP_003114512.1 or WP_003159318.1 or WP_019396797.1 or WP_025986810.1.
- Acetate + ATP + CoA → Acetyl-CoA + AMP + Diphosphate in the cytoplasm. Acetyl Coenzyme A Synthetase (EC 6.2.1.1), encoded by B350_RS0107955 or WP_003110260.1 or WP_003095161.1 or B350_RS0118945.
- S-Acetyldihydrolipoamide + CoA ⇌ Acetyl-CoA + dihydrolipoamide in the cytoplasm. pyruvate dehydrogenase (dihydrolipoamide) reversible (EC 2.3.1.12), encoded by B350_RS0109595 or B350_RS0100135.
- dihydrolipoamide + NAD+ → H+ + lipoamide + NADH in the cytoplasm. pyruvate dehydrogenase (dihydrolipoamide dehydrogenase) (EC 1.8.1.4), encoded by B350_RS0129190 or WP_003101580.1 or B350_RS0126945 or B350_RS0123090.
- D-Glyceraldehyde + H2O + NAD+ → D-glycerate + 2 H+ + NADH in the cytoplasm. aldehyde dehydrogenase D glyceraldehyde NAD, encoded by WP_003107137.1 or WP_003120440.1 or WP_003101230.1 or WP_003101377.1 or B350_RS0131345 or WP_003114512.1 or WP_003159318.1 or WP_019396376.1 or WP_003453562.1 or WP_025986909.1 or WP_019396797.1 or WP_025986810.1.
- D-Glycerate 2-phosphate ⇌ H2O + Phosphoenolpyruvate in the cytoplasm. Enolase (EC 4.2.1.11), encoded by 1211113.3.404_3.peg.
- ADP + H+ + Phosphoenolpyruvate → ATP + Pyruvate in the cytoplasm. Pyruvate Kinase (EC 2.7.1.40), encoded by 1211113.3.1374_36.peg or 1211113.3.5089_36.peg.
- L-lactate + NAD+ ⇌ H+ + NADH + Pyruvate in the cytoplasm. L-Lactate Dehydrogenase (EC 1.1.1.27), encoded by B350_RS0109200 or B350_RS0109720 or B350_RS0109720 or B350_RS0109200.
- ATP + H2O + Pyruvate → AMP + 2 H+ + Phosphoenolpyruvate + phosphate in the cytoplasm. phosphoenolpyruvate synthase (EC 2.7.9.2), encoded by WP_019396283.1 or WP_003087815.1 or B350_RS0117155.
- ATP + D-Fructose 1-phosphate → ADP + D-Fructose 1,6-bisphosphate + H+ in the cytoplasm. fructose-1-phosphate kinase (EC 2.7.1.56), encoded by (WP_019395902.1 or B350_RS0106895) and unknown gene.
- D-Fructose 1,6-bisphosphate ⇌ Dihydroxyacetone phosphate + Glyceraldehyde 3-phosphate in the cytoplasm. Fructose-Bisphosphate Aldolase (EC 4.1.2.13), encoded by 1211113.3.2524_5.peg.
- Dihydroxyacetone phosphate ⇌ Glyceraldehyde 3-phosphate in the cytoplasm. Triose-Phosphate Isomerase (EC 5.3.1.1), encoded by 1211113.3.1822_45.peg.
- Glyceraldehyde 3-phosphate + NAD+ + phosphate ⇌ 3-Phospho-D-glyceroyl phosphate + H+ + NADH in the cytoplasm. Glyceraldehyde-3-Phosphate Dehydrogenase (EC 1.2.1.12, 1.2.1.59), encoded by 1211113.3.1519_13.peg or 1211113.3.4271_11.peg or 1211113.3.6097_11.peg.
- 3-Phospho-D-glyceroyl phosphate + H2O → 3-Phospho-D-glycerate + H+ + phosphate in the cytoplasm. Acylphosphatase (EC 3.6.1.7), encoded by B350_RS0119310.
- 3-Phospho-D-glycerate + ATP ⇌ 3-Phospho-D-glyceroyl phosphate + ADP in the cytoplasm. Phosphoglycerate Kinase (EC 2.7.2.3), encoded by 1211113.3.2527_30.peg.
- 3-Phospho-D-glyceroyl phosphate ⇌ 2,3-bisphosphonato-D-glycerate(5-) + H+ in the cytoplasm. Diphosphoglyceromutase (EC 5.4.2.4), encoded by B350_RS0106745 or WP_019396508.1 or B350_RS0122465.
- Glyceraldehyde 3-phosphate + NADP+ + phosphate ⇌ 3-Phospho-D-glyceroyl phosphate + H+ + NADPH in the cytoplasm. D-Glyceraldehyde-3-phosphate:NADP+ oxidoreductase(phosphorylating) (EC 1.2.1.13, 1.2.1.59), encoded by 1211113.3.1519_13.peg or 1211113.3.316_15.peg.
- D-Glycerate 2-phosphate ⇌ 3-Phospho-D-glycerate in the cytoplasm. Phosphoglycerate Mutase (EC 5.4.2.1, 5.4.2.11, 5.4.2.12), encoded by 1211113.3.2949_34.peg.
- D-Fructose 1,6-bisphosphate + H2O → D-Fructose 6-phosphate + phosphate in the cytoplasm. Fructose-Bisphosphatase (EC 3.1.3.11), encoded by 1211113.3.2926_8.peg.
- beta-D-glucose 6-phosphate ⇌ D-Fructose 6-phosphate in the cytoplasm. beta-D-Glucose 6-phosphate ketol-isomerase (EC 5.3.1.9), encoded by B350_RS0107960 or WP_003100194.1.
- ATP + D-Fructose 6-phosphate → ADP + D-Fructose 1,6-bisphosphate + H+ in the cytoplasm. Phosphofructokinase (EC 2.7.1.11), no gene assigned.
- D-Glucose 6-phosphate ⇌ D-Fructose 6-phosphate in the cytoplasm. Glucose-6-Phosphate Isomerase (EC 5.3.1.9), encoded by 1211113.3.1559_27.peg.
- beta D-glucose ⇌ D-glucose in the cytoplasm. aldose 1-epimerase (glucose), reversible (EC 5.1.3.3), encoded by B350_RS0106315 or B350_RS0114075.
- ATP + D-glucose → ADP + D-Glucose 6-phosphate + H+ in the cytoplasm. Hexokinase (D-Glucose:ATP) (EC 2.7.1.1, 2.7.1.2), encoded by WP_003114838.1 or B350_RS0131510.
- D-Glucose 6-phosphate ⇌ beta-D-glucose 6-phosphate in the cytoplasm. alpha-D-Glucose 6-phosphate ketol-isomerase (EC 5.3.1.9), encoded by WP_003100194.1 or B350_RS0107960.
- D-Glucose 1-phosphate ⇌ D-Glucose 6-phosphate in the cytoplasm. Phosphoglucomutase (EC 5.4.2.2, 5.4.2.5, 5.4.2.8), encoded by B350_RS0122465.
- ATP + beta D-glucose → ADP + beta-D-glucose 6-phosphate + H+ in the cytoplasm. ATPD-glucose 6-phosphotransferase (EC 2.7.1.1), encoded by WP_003114838.1 or B350_RS0131510.
- ATP + D-Tagatose 6-phosphate → ADP + H+ + D-Tagatose 1,6-biphosphate in the cytoplasm. Phosphofructokinase (EC 2.7.1.11), encoded by (B350_RS0106895 or WP_019395902.1) and unknown gene.

Genes: B350_RS0107955, WP_003110260.1, WP_003095161.1, B350_RS0118945, B350_RS0119310, B350_RS0101960, WP_003113628.1, B350_RS0114100, B350_RS0131660, WP_003145457.1, B350_RS0107530, B350_RS0130615, WP_019396072.1, B350_RS0129315, WP_003120440.1, WP_003107137.1, B350_RS0131345, WP_003101377.1, WP_003101230.1, WP_019396376.1, WP_025986909.1, WP_003453562.1, WP_003114512.1, WP_003159318.1, WP_019396797.1, WP_025986810.1, B350_RS0106745, WP_019396508.1, B350_RS0122465, 1211113.3.404_3.peg, 1211113.3.2524_5.peg, 1211113.3.2926_8.peg, WP_019395902.1, B350_RS0106895, WP_003100194.1, B350_RS0107960, B350_RS0106315, B350_RS0114075, 1211113.3.1519_13.peg, 1211113.3.4271_11.peg, 1211113.3.6097_11.peg, 1211113.3.316_15.peg, WP_003114838.1, B350_RS0131510, B350_RS0109200, B350_RS0109720, B350_RS0109595, B350_RS0100135, B350_RS0129190, WP_003101580.1, B350_RS0126945, B350_RS0123090, 1211113.3.1559_27.peg, 1211113.3.2527_30.peg, 1211113.3.2949_34.peg, WP_019396283.1, WP_003087815.1, B350_RS0117155, 1211113.3.1374_36.peg, 1211113.3.5089_36.peg, 1211113.3.1822_45.peg

Subsystem: Glycolysis/gluconeogenesis